AGORA2 Salmonella enterica subsp enterica serovar Typhi str Ty21a: Arginine and proline metabolism
Organism: Salmonella enterica subsp enterica serovar Typhi str Ty21a
43 reactions and 69 genes.

- 1-Pyrroline-4-hydroxy-2-carboxylate + H2O + H+ <=> 2,5-Dioxopentanoate + Ammonium in the cytosol. 1-Pyrroline-4-hydroxy-2-carboxylate aminohydrolase (decyclizing) (EC 3.5.4.22), encoded by TY21A_RS12470. MetaNetX MNXR93752.
- 5-Deoxyadenosine + H2O => 5-deoxyribose + Adenine in the cytosol. 5-deoxyadenosine nuclosidase, no gene assigned.
- N(2)-acetyl-L-ornithine + 2-Oxoglutarate <=> 2-acetamido-5-oxopentanoate + L-glutamate in the cytosol. acetylornithine transaminase (EC 2.6.1.11), encoded by 527001.3.3722_7.peg. MetaNetX MNXR30610.
- ATP + L-glutamate => ADP + L-Glutamate 5-phosphate in the cytosol. glutamate 5-kinase (EC 2.7.2.11), encoded by 527001.3.2709.peg. MetaNetX MNXR32778.
- L-Glutamate 5-phosphate + H+ + NADPH <=> L-Glutamate 5-semialdehyde + NADP+ + phosphate in the cytosol. Glutamate-5-semialdehyde dehydrogenase, reversible (EC 1.2.1.41), encoded by TY21A_RS12880. MetaNetX MNXR2454.
- N(2)-acetyl-L-ornithine + L-glutamate <=> N-acetyl-L-glutamate(2-) + Ornithine in the cytosol. ornithine transacetylase (EC 2.3.1.35), encoded by 527001.3.3723.peg. MetaNetX MNXR32051.
- N-acetyl-L-glutamate(2-) + ATP => N-acetyl-L-gamma-glutamyl phosphate(3-) + ADP in the cytosol. acetylglutamate kinase (EC 2.7.2.8), encoded by (WP_001068659.1 or TY21A_RS17840) or (TY21A_RS17840 or WP_001068659.1). MetaNetX MNXR382.
- 4-Aminobutanoate + L-arginine <=> 4-Guanidinobutanoate + Ornithine in the cytosol. L-Arginine:glycine amidinotransferase, encoded by WP_000130175.1 or TY21A_RS17870 or TY21A_RS00035 or TY21A_RS01960 or WP_001072452.1.
- 4-Guanidinobutanoate + H2O <=> 4-Aminobutanoate + Urea in the cytosol. 4-Guanidinobutanoate amidinohydrolase, encoded by WP_001180693.1 or TY21A_RS16540.
- S-Adenosyl-L-methionine + H+ => S-Adenosylmethioninamine + CO2 in the cytosol. Adenosylmethionine Decarboxylase (EC 4.1.1.50), encoded by TY21A_RS00855. Rhea 15984; KEGG R00178; MetaNetX MNXR95455.
- Allophanate + H2O + 3 H+ => 2 CO2 + 2 Ammonium in the cytosol. allophanate hydrolase (EC 3.5.1.54), encoded by TY21A_RS11060 and TY21A_RS11055. MetaNetX MNXR81667.
- 4-Guanidinobutanamide + H2O => 4-Guanidinobutanoate + Ammonium in the cytosol. amidase (EC 3.5.1.4), encoded by TY21A_RS12950. MetaNetX MNXR81677.
- H2O + 2-Phenylacetamide => Ammonium + phenylacetate in the cytosol. amidase (EC 3.5.1.4), encoded by TY21A_RS12950. MetaNetX MNXR81678.
- Acetamide + H2O => Acetate + Ammonium in the cytosol. amidase (EC 3.5.1.4), encoded by TY21A_RS12950. MetaNetX MNXR81680.
- Acrylamide + H2O => acrylate + Ammonium in the cytosol. amidase (EC 3.5.1.4), encoded by TY21A_RS12950. MetaNetX MNXR81681.
- L-arginine + H2O => L-citrulline + Ammonium in the cytosol. Arginine deiminase (EC 3.5.3.6), encoded by (TY21A_RS22935 or WP_000410840.1) or (TY21A_RS22935 or WP_000410840.1). MetaNetX MNXR81722.
- L-arginine + H+ => agmatinium(2+) + CO2 in the cytosol. arginine decarboxylase (EC 4.1.1.19), encoded by TY21A_RS21430 or TY21A_RS15250 or (WP_001278580.1 or WP_000978690.1). MetaNetX MNXR778.
- agmatinium(2+) + H2O => Putrescine + Urea in the cytosol. agmatinase (EC 3.5.3.11), encoded by WP_000105550.1 or TY21A_RS15245. MetaNetX MNXR558.
- Putrescine + Spermidine <=> trimethylenediaminium + Homospermidine in the cytosol. Spermidine:putrescine 4-aminobutyltransferase, encoded by WP_000197208.1 or TY21A_RS19835 or TY21A_RS17920.
- 2 Putrescine <=> Homospermidine + Ammonium in the cytosol. Putrescine:putrescine 4-aminobutyltransferase (ammonia-forming), encoded by TY21A_RS17920 or WP_000197208.1 or TY21A_RS19835.
- 2-Oxoglutarate + Putrescine => 4-Aminobutanal + L-glutamate in the cytosol. Putrescine Transaminase (EC 2.6.1.29), encoded by WP_024139525.1 or TY21A_RS15965. MetaNetX MNXR32288.
- L-arginine <=> D-arginine in the cytosol. Arginine racemase, encoded by TY21A_RS02425.
- ATP + CO2 + Ammonium <=> ADP + Carbamoyl phosphate + 2 H+ in the cytosol. Carbamate kinase (EC 2.7.2.2), encoded by WP_000428744.1 or TY21A_RS11885 or WP_000855341.1 or TY21A_RS22930. MetaNetX MNXR81878.
- N(2)-acetyl-L-ornithine + Carbamoyl phosphate => N-Acetyl-L-citrulline + phosphate in the cytosol. N-acetylornithine carbamoyltransferase (EC 2.1.3.9), encoded by WP_015606180.1 or WP_015606110.1 or WP_000593037.1 or TY21A_RS01955 or WP_000087345.1 or TY21A_RS15235. MetaNetX MNXR8742.
- creatinine + H2O + H+ <=> N-Methylhydantoin + Ammonium in the cytosol. Creatinine iminohydrolase, encoded by WP_001176284.1 or TY21A_RS08300.
- 2-Oxoglutarate + erythro-4-hydroxy-L-glutamate(1-) => 4-hydroxy-2-oxoglutarate(2-) + L-glutamate in the cytosol. L-Erythro-4-Hydroxyglutamate:2-Oxoglutarate Aminotransferase (EC 2.6.1.1), encoded by TY21A_RS09900 or WP_000462648.1 or TY21A_RS17890. MetaNetX MNXR33771.
- 4-hydroxy-2-oxoglutarate(2-) <=> glyoxylate + Pyruvate in the cytosol. 2-dehydro-3-deoxy-phosphogluconate aldolase (EC 4.1.2.14), encoded by ((TY21A_RS19125 or TY21A_RS22835 or TY21A_RS05080) and TY21A_RS05080) or (TY21A_RS22835 or TY21A_RS19125 or TY21A_RS05080). MetaNetX MNXR1487.
- gamma-glutamyl-gamma-butyraldehyde + H2O + NADP+ <=> gamma-glutamyl-gamma aminobutyric acid + 2 H+ + NADPH in the cytosol. gamma-glutamyl-gamma aminobutyric acid dehydrogenase (EC 1.2.1.-), encoded by WP_015606101.1 or TY21A_RS20285 or WP_000799940.1. MetaNetX MNXR2598.
- gamma-glutamyl-gamma-butyraldehyde + H2O + NAD+ <=> gamma-glutamyl-gamma aminobutyric acid + 2 H+ + NADH in the cytosol. Gamma-glutamyl-gamma aminobutyric acid dehydrogenase, NAD (EC 1.2.1.-), encoded by WP_015606101.1 or TY21A_RS20285 or WP_000799940.1. MetaNetX MNXR85589.
- S-Adenosyl-L-methionine + [Myeline basic protein] L-arginine <=> S-Adenosyl-L-homocysteine + H+ + [Myeline basic protein] N(omega)-methyl-L-arginine in the cytosol. S-Adenosyl-L-methionine:[myelin-basic-protein]-arginine N-omega methyltransferase, encoded by WP_000095965.1.
- 5-Methylthioadenosine + H2O => 5-Methylthio-D-ribose + Adenine in the cytosol. methylthioadenosine nucleosidase (EC 3.2.2.16), encoded by TY21A_RS01045 and TY21A_RS01045. MetaNetX MNXR3638.
- NADP+ + L-proline <=> 1-Pyrroline-5-carboxylate + 2 H+ + NADPH in the cytosol. L-ProlineNADP+ 5-oxidoreductase (EC 1.5.1.2), encoded by TY21A_RS12630 or WP_000412190.1. MetaNetX MNXR7299.
- NAD+ + L-proline => 1-Pyrroline-5-carboxylate + 2 H+ + NADH in the cytosol. L-ProlineNAD+ 5-Oxidoreductase (EC 1.5.1.2, 1.5.99.8), encoded by WP_000412190.1 or TY21A_RS12630. Rhea 14108; KEGG R01248; MetaNetX MNXR102303.
- FAD + L-proline => 1-Pyrroline-5-carboxylate + FADH2 + H+ in the cytosol. Proline Dehydrogenase (EC 1.5.-.-, 1.5.99.8), encoded by TY21A_RS10150 or TY21A_RS09175. KEGG R10507; MetaNetX MNXR103187.
- trans-4-hydroxy-L-proline + FAD <=> L-1-Pyrroline-3-hydroxy-5-carboxylate + FADH2 + H+ in the cytosol. Proline dehydrogenase (trans-4-Hydroxy-L-proline) (EC 1.5.99.8), encoded by TY21A_RS09175 or TY21A_RS10150. MetaNetX MNXR85051.
- 2 H2O + 2 H+ + N2-Succinyl-L-arginine => CO2 + 2 Ammonium + N2-Succinyl-L-ornithine in the cytosol. Succinylarginine dihydrolase (EC 2.6.1.69), encoded by (WP_000123947.1 or TY21A_RS06080) or (WP_000410840.1 or TY21A_RS22935). MetaNetX MNXR84149.
- 2-Oxoglutarate + N2-Succinyl-L-ornithine => L-glutamate + N2-Succinyl-L-glutamate 5-semialdehyde in the cytosol. Succinylornithine transaminase (EC 2.6.1.81), encoded by TY21A_RS06065. MetaNetX MNXR32423.
- H2O + NAD+ + N2-Succinyl-L-glutamate 5-semialdehyde => 2 H+ + NADH + N2-Succinyl-L-glutamate in the cytosol. Succinylglutamic semialdehyde dehydrogenase (EC 1.2.1.71), encoded by TY21A_RS06075. MetaNetX MNXR4831.
- H2O + N2-Succinyl-L-glutamate => L-glutamate + Succinate in the cytosol. Succinylglutamate desuccinylase (EC 3.5.1.96), encoded by (WP_000368452.1 or TY21A_RS06085) or (WP_000368452.1 or TY21A_RS06085). MetaNetX MNXR32394.
- Glutathionylspermidine + H2O => Reduced glutathione + Spermidine in the cytosol. Glutathionylspermidine amidase (EC 3.5.1.78), encoded by TY21A_RS15555. MetaNetX MNXR2822.
- ATP + Reduced glutathione + Spermidine => ADP + Glutathionylspermidine + H+ + phosphate in the cytosol. Glutathionylspermidine synthetase (EC 6.3.1.8), encoded by TY21A_RS15555 or WP_000442833.1. MetaNetX MNXR2823.
- Acetyl-CoA + Spermidine => N(1)-acetylspermidinium(2+) + CoA + H+ in the cytosol. Spermidine acetyltransferase (EC 2.3.1.57), encoded by TY21A_RS07270 or WP_000199998.1. MetaNetX MNXR104491.
- Acetyl-CoA + Spermidine => CoA + H+ + N(8)-acetylspermidinium(2+) in the cytosol. Spermidine acetyltransferase (N8) (EC 2.3.1.57, 2.6.1.29), encoded by WP_000199998.1 or TY21A_RS07270. MetaNetX MNXR104492.